De Novo Triacylglycerol Biosynthesis TG(a-25:0/i-13:0/i-22:0) (SMP0107180, PW108221)

Organism: Rattus norvegicus
Category: Metabolic

Description:
A triglyceride (TG, triacylglycerol, TAG, or triacylglyceride) is an ester derived from glycerol and three fatty acids. Triglycerides are the main constituents of body fat in humans and other animals, as well as vegetable fat. They are also present in the blood to enable the bidirectional transference of adipose fat and blood glucose from the liver, and are a major component of human skin oils (Wikipedia). De novo biosynthesis of triglycerides is also known as the phosphatidic acid pathway, and it is mainly associated with the liver and adipose tissue. All membrane-localized enzymes are coloured dark green in the image. First, dihydroxyacetone phosphate (or glycerone phosphate) from glycolysis is used by the cytosolic enzyme glycerol-3-phosphate dehydrogenase [NAD(+)] to synthesize sn-glycerol 3-phosphate. Second, the mitochondrial outer membrane enzyme glycerol-3-phosphate acyltransferase esterifies an acyl-group to the sn-1 position of sn-glycerol 3-phosphate to form 1-acyl-sn-glycerol 3-phosphate (lysophosphatidic acid or LPA). The next three steps are localized to the endoplasmic reticulum membrane. The enzyme 1-acyl-sn-glycerol-3-phosphate acyltransferase converts LPA into phosphatidic acid (1,2-diacyl-sn-glycerol 3-phosphate) by esterifying an acyl-group to the sn-2 position of the glycerol backbone. Next, magnesium-dependent phosphatidate phosphatase catalyzes the conversion of phosphatidic acid into diacylglycerol. Last, the enzyme diacylglycerol O-acyltransferase synthesizes triacylglycerol from diacylglycerol and a fatty acyl-CoA.

Proteins:
Glycerol-3-phosphate dehydrogenase [NAD(+)] (Gpd1l, D3ZAP9); Glycerol-3-phosphate acyltransferase 2, mitochondrial (Gpat2, D3ZI76); 1-acylglycerol-3-phosphate O-acyltransferase 1; Lipin 2; Diacylglycerol O-acyltransferase 1 (Dgat1, Q9ERM3)

Metabolites:
Anteisopentacosanoyl-CoA; Coenzyme A; DG(a-25:0/i-13:0/0:0); Dihydroxyacetone phosphate; Glycerol 3-phosphate; Hydrogen Ion; Isodocosanoyl-CoA; Isotridecanoyl-CoA; LPA(a-25:0/0:0); NAD; NADH; PA(a-25:0/i-13:0); Phosphate; TG(a-25:0/i-13:0/i-22:0); Water

Reactions:
1. NADH + Dihydroxyacetone phosphate + Hydrogen Ion => NAD + Glycerol 3-phosphate; enzyme: Glycerol-3-phosphate dehydrogenase [NAD(+)], cytoplasmic (Gpd1l)
2. Anteisopentacosanoyl-CoA + Glycerol 3-phosphate => Coenzyme A + LPA(a-25:0/0:0); enzyme: Glycerol-3-phosphate acyltransferase 2, mitochondrial (Gpat2)
3. Transport: LPA(a-25:0/0:0) [Mitochondrial Outer Membrane] => LPA(a-25:0/0:0) [Endoplasmic Reticulum Membrane]
4. LPA(a-25:0/0:0) + Isotridecanoyl-CoA => Coenzyme A + PA(a-25:0/i-13:0); enzyme: 1-acylglycerol-3-phosphate O-acyltransferase 1
5. Water + PA(a-25:0/i-13:0) => DG(a-25:0/i-13:0/0:0) + Phosphate; enzyme: Lipin 2
6. DG(a-25:0/i-13:0/0:0) + Isodocosanoyl-CoA => Coenzyme A + TG(a-25:0/i-13:0/i-22:0); enzyme: Diacylglycerol O-acyltransferase (Dgat1)

Linked pathways:
Glycolysis via Dihydroxyacetone phosphate